AGORA2 Streptococcus pneumoniae GA43257: Vitamin B12 metabolism
Organism: Streptococcus pneumoniae GA43257
11 reactions and 1 gene.

- Adenosyl cobyrinate diamide + 4 ATP + 4 L-glutamine + 4 H2O -> adenosyl-cobyric acid + 4 ADP + 4 L-glutamate + 4 H+ + 4 phosphate in the cytosol. adenosylcobyric acid synthase (glutamine-hydrolysing) (EC 6.3.5.10), encoded by 760816.3.1564.peg.
- ATP + Cobinamide + H+ <-> Adenosyl cobinamide + triphosphate(5-) in the cytosol. Cobinamide adenyltransferase (EC 2.5.1.17), no gene assigned.
- Adenosyl cobinamide + ATP -> Adenosyl cobinamide phosphate + ADP + H+ in the cytosol. Adenosyl cobinamide kinase (EC 2.7.1.156), no gene assigned.
- Adenosyl cobinamide phosphate + GTP + H+ -> Adenosine-GDP-cobinamide + Diphosphate in the cytosol. Adenosyl cobinamide phosphate guanyltransferase (EC 2.7.1.156), no gene assigned.
- Adenosine-GDP-cobinamide + N1-(alpha-D-ribosyl)-5,6-dimethylbenzimidazole -> Adenosylcobalamin + GMP + H+ in the cytosol. Adenosylcobalamin 5-phosphate synthase (EC 3.1.3.73), no gene assigned.
- 2 S-Adenosyl-L-methionine + Coproporphyrinogen III -> 2 CO2 + 2 5-Deoxyadenosine + 2 L-methionine + Protoporphyrinogen IX in the cytosol. Oxygen Independent coproporphyrinogen-III oxidase (EC 1.3.99.22), no gene assigned.
- 3 Fumarate + Protoporphyrinogen IX -> Protoporphyrin + 3 Succinate in the cytosol. protoporphyrinogen oxidase (anaerobic) (EC 1.3.3.4), no gene assigned.
- N1-(5-Phospho-alpha-D-ribosyl)-5,6-dimethylbenzimidazole + H2O -> phosphate + N1-(alpha-D-ribosyl)-5,6-dimethylbenzimidazole in the cytosol. alpha-ribazole 5-phosphate phosphatase (EC 3.1.3.-), no gene assigned.
- 2 S-Adenosyl-L-methionine + Uroporphyrinogen III -> 2 S-Adenosyl-L-homocysteine + dihydrosirohydrochlorin + H+ in the cytosol. uroporphyrinogen methyltransferase (EC 2.1.1.107), no gene assigned.
- dihydrosirohydrochlorin + NAD+ -> H+ + NADH + sirohydrochlorin in the cytosol. sirohydrochlorin dehydrogenase (NAD) (EC 1.3.1.76, 2.1.1.107), no gene assigned.
- Fe2+ + sirohydrochlorin -> 3 H+ + Siroheme in the cytosol. sirohydrochlorin ferrochelatase (EC 2.1.1.107, 1.3.1.76, 4.99.1.4), no gene assigned.